threo-tetrahydrobiopterin biosynthesis in an organism or community that the file does not name
Subsystem of agita_genomic (mishakula-group/Dechloromonas_agitata_GSM), a genome-scale metabolic model of an organism or community that the file does not name. It holds 6 reactions and 3 genes.

1. GTP 7,8-8,9-dihydrolase, EC 3.5.4.16
   H2O-c0 + GTP-c0 -> 2 H+-c0 + Formate-c0 + 7,8-Dihydroneopterin 3'-triphosphate-c0  (cytosol)
   Genes: NZ_KI912532_1_3434275_3435048 or NZ_KI912532_1_389868_389116

2. 2-amino-4-hydroxy-6-(erythro-1,2,3-trihydroxypropyl) dihydropteridine triphosphate lyase, EC 4.2.3.12, 4.6.1.10
   7,8-Dihydroneopterin 3'-triphosphate-c0 <-> Triphosphate-c0 + 6-Pyruvoyltetrahydropterin-c0  (cytosol)
   Genes: NZ_KI912532_1_111820_112251

3. formamidopyrimidine nucleoside triphosphate amidohydrolase, EC 3.5.4.16
   H2O-c0 + Formamidopyrimidine nucleoside triphosphate-c0 <-> H+-c0 + Formate-c0 + 2,5-Diaminopyrimidine nucleoside triphosphate-c0  (cytosol)
   Genes: NZ_KI912532_1_3434275_3435048 or NZ_KI912532_1_389868_389116

4. 2,5-Diaminopyrimidine nucleoside triphosphate mutase, EC 3.5.4.16
   2,5-Diaminopyrimidine nucleoside triphosphate-c0 <-> 2,5-Diamino-6-(5'-triphosphoryl-3',4'-trihydroxy-2'-oxopentyl)- amino-4-oxopyrimidine-c0  (cytosol)
   Genes: NZ_KI912532_1_3434275_3435048 or NZ_KI912532_1_389868_389116

5. 2-Amino-4-hydroxy-6-(erythro-1,2,3-trihydroxypropyl) dihydropteridine triphosphate hydrolase, EC 3.5.4.16
   2,5-Diamino-6-(5'-triphosphoryl-3',4'-trihydroxy-2'-oxopentyl)- amino-4-oxopyrimidine-c0 -> H2O-c0 + 7,8-Dihydroneopterin 3'-triphosphate-c0  (cytosol)
   Genes: NZ_KI912532_1_3434275_3435048 or NZ_KI912532_1_389868_389116

6. GTP 8,9-hydrolase, EC 3.5.4.16
   H2O-c0 + GTP-c0 -> H+-c0 + Formamidopyrimidine nucleoside triphosphate-c0  (cytosol)
   Genes: NZ_KI912532_1_3434275_3435048 or NZ_KI912532_1_389868_389116